# Biosynthesis of nucleotide sugars - Acidovorax carolinensis NA3
KEGG pathway acin01250
Organism: Acidovorax carolinensis NA3 (Prokaryotes > Bacteria > Betaproteobacteria > Acidovorax)
The steps and any description are KEGG's general ones. This genome's genes are matched to them by orthology.
Class: Pathway map

## UDP-MurNAc biosynthesis, Fru-6P => UDP-MurNAc (module M00995, complete in this genome)
1) D-Fructose 6-phosphate => D-Glucosamine 6-phosphate. L-Glutamine + D-Fructose 6-phosphate <=> L-Glutamate + D-Glucosamine 6-phosphate (R00768, EC 2.6.1.16). Catalysed by glutamine---fructose-6-phosphate transaminase (isomerizing): CBP34_16300.
2) D-Glucosamine 6-phosphate => alpha-D-Glucosamine 1-phosphate. alpha-D-Glucosamine 1-phosphate <=> D-Glucosamine 6-phosphate (R02060, EC 5.4.2.10). Catalysed by phosphoglucosamine mutase: CBP34_12780.
3) alpha-D-Glucosamine 1-phosphate => N-Acetyl-alpha-D-glucosamine 1-phosphate. Acetyl-CoA + alpha-D-Glucosamine 1-phosphate <=> CoA + N-Acetyl-alpha-D-glucosamine 1-phosphate (R05332, EC 2.3.1.157). Catalysed by bifunctional UDP-N-acetylglucosamine pyrophosphorylase / glucosamine-1-phosphate N-acetyltransferase: CBP34_16330.
4) N-Acetyl-alpha-D-glucosamine 1-phosphate => UDP-N-acetyl-alpha-D-glucosamine. UTP + N-Acetyl-alpha-D-glucosamine 1-phosphate <=> Diphosphate + UDP-N-acetyl-alpha-D-glucosamine (R00416, EC 2.7.7.23). Catalysed by bifunctional UDP-N-acetylglucosamine pyrophosphorylase / glucosamine-1-phosphate N-acetyltransferase: CBP34_16330.
5) UDP-N-acetyl-alpha-D-glucosamine => UDP-N-acetyl-3-(1-carboxyvinyl)-D-glucosamine. Phosphoenolpyruvate + UDP-N-acetyl-alpha-D-glucosamine <=> UDP-N-acetyl-3-(1-carboxyvinyl)-D-glucosamine + Orthophosphate (R00660, EC 2.5.1.7). Catalysed by UDP-N-acetylglucosamine 1-carboxyvinyltransferase: CBP34_16065.
6) UDP-N-acetyl-3-(1-carboxyvinyl)-D-glucosamine => UDP-N-acetylmuramate. UDP-N-acetylmuramate + NAD+ <=> UDP-N-acetyl-3-(1-carboxyvinyl)-D-glucosamine + NADH + H+ (R03191, EC 1.3.1.98). Catalysed by UDP-N-acetylmuramate dehydrogenase: CBP34_11935. Alternatively: UDP-N-acetylmuramate + NADP+ <=> UDP-N-acetyl-3-(1-carboxyvinyl)-D-glucosamine + NADPH + H+ (R03192, EC 1.3.1.98). Catalysed by UDP-N-acetylmuramate dehydrogenase: CBP34_11935.

## dTDP-L-Rha biosynthesis, Glc-1P => dTDP-L-Rha (module M00793, complete in this genome)
1) D-Glucose 1-phosphate => dTDP-glucose. dTTP + D-Glucose 1-phosphate <=> Diphosphate + dTDP-glucose (R02328, EC 2.7.7.24). Catalysed by glucose-1-phosphate thymidylyltransferase: CBP34_02545.
2) dTDP-glucose => dTDP-4-oxo-6-deoxy-D-glucose. dTDP-glucose <=> dTDP-4-oxo-6-deoxy-D-glucose + H2O (R06513, EC 4.2.1.46). Catalysed by dTDP-glucose 4,6-dehydratase: CBP34_02535.
3) dTDP-4-oxo-6-deoxy-D-glucose <=> dTDP-4-dehydro-beta-L-rhamnose (R06514, EC 5.1.3.13). Catalysed by dTDP-4-dehydrorhamnose 3,5-epimerase: CBP34_02550.
4) dTDP-4-dehydro-beta-L-rhamnose => dTDP-L-rhamnose. dTDP-L-rhamnose + NADP+ <=> dTDP-4-dehydro-beta-L-rhamnose + NADPH + H+ (R02777, EC 1.1.1.133). Catalysed by dTDP-4-dehydrorhamnose reductase: CBP34_02540.

## UDP-MurNAc biosynthesis, anhMurNAc => UDP-MurNAc (module M00996, complete in this genome)
1) 1,6-Anhydro-N-acetyl-beta-muramate => N-Acetylmuramic acid 6-phosphate. ATP + 1,6-Anhydro-N-acetyl-beta-muramate + H2O <=> ADP + N-Acetylmuramic acid 6-phosphate (R12755, EC 2.7.1.170). Catalysed by anhydro-N-acetylmuramic acid kinase: CBP34_16365.
2) N-Acetylmuramic acid 6-phosphate => N-Acetylmuramate. N-Acetylmuramic acid 6-phosphate + H2O <=> N-Acetylmuramate + Orthophosphate (R11785, EC 3.1.3.105). Catalysed by N-acetyl-D-muramate 6-phosphate phosphatase: CBP34_08215.
3) N-Acetylmuramate => N-Acetylmuramic acid alpha-1-phosphate. N-Acetylmuramate + ATP <=> N-Acetylmuramic acid alpha-1-phosphate + ADP (R11024, EC 2.7.1.221). Catalysed by N-acetylmuramate 1-kinase: CBP34_19050.
4) N-Acetylmuramic acid alpha-1-phosphate => UDP-N-acetylmuramate. N-Acetylmuramic acid alpha-1-phosphate + UTP <=> UDP-N-acetylmuramate + Diphosphate (R11025, EC 2.7.7.99). Catalysed by N-acetyl-alpha-D-muramate 1-phosphate uridylyltransferase: CBP34_18400.

## CMP-KDO biosynthesis, ribulose-5P => CMP-KDO (module M00063, partly present)
1) D-Ribulose 5-phosphate => D-Arabinose 5-phosphate. D-Arabinose 5-phosphate <=> D-Ribulose 5-phosphate (R01530, EC 5.3.1.13). Catalysed by arabinose-5-phosphate isomerase: CBP34_19190.
2) D-Arabinose 5-phosphate => 3-Deoxy-D-manno-octulosonate 8-phosphate. 3-Deoxy-D-manno-octulosonate 8-phosphate + Orthophosphate <=> Phosphoenolpyruvate + D-Arabinose 5-phosphate + H2O (R03254, EC 2.5.1.55). Catalysed by 2-dehydro-3-deoxyphosphooctonate aldolase (KDO 8-P synthase): CBP34_13655.
3) 3-Deoxy-D-manno-octulosonate 8-phosphate => 3-Deoxy-D-manno-octulosonate. 3-Deoxy-D-manno-octulosonate 8-phosphate + H2O <=> 3-Deoxy-D-manno-octulosonate + Orthophosphate (R03350, EC 3.1.3.45). Catalysed by 3-deoxy-D-manno-octulosonate 8-phosphate phosphatase (KDO 8-P phosphatase): CBP34_19185.
4) 3-Deoxy-D-manno-octulosonate => CMP-3-deoxy-D-manno-octulosonate. Reaction R03351. No gene is listed for this step.

## GDP-DDmanHep biosynthesis, sedoheptulose-7P => GDP-DDmanHep (module M01028, partly present)
1) Sedoheptulose 7-phosphate <=> D-glycero-alpha-D-manno-Heptose 7-phosphate (R09769, EC 5.3.1.28). Catalysed by D-sedoheptulose 7-phosphate isomerase: CBP34_01690.
2) D-glycero-alpha-D-manno-Heptose 7-phosphate => D-glycero-alpha-D-manno-Heptose 1,7-bisphosphate. Reaction R09770. No gene is listed for this step.
3) D-glycero-alpha-D-manno-Heptose 1,7-bisphosphate => D-glycero-alpha-D-manno-Heptose 1-phosphate. D-glycero-alpha-D-manno-Heptose 1,7-bisphosphate + H2O <=> D-glycero-alpha-D-manno-Heptose 1-phosphate + Orthophosphate (R09771, EC 3.1.3.83). Catalysed by D-glycero-D-manno-heptose 1,7-bisphosphate phosphatase: CBP34_02490.
4) D-glycero-alpha-D-manno-Heptose 1-phosphate => GDP-D-glycero-alpha-D-manno-heptose. Reaction R09772. No gene is listed for this step.

## GDP-Man biosynthesis, Fru-6P => GDP-Man (module M01000, partly present)
1) D-Fructose 6-phosphate <=> D-Mannose 6-phosphate. D-Mannose 6-phosphate <=> D-Fructose 6-phosphate (R00772, EC 5.3.1.8). Catalysed by mannose-1-phosphate guanylyltransferase / mannose-6-phosphate isomerase: CBP34_17915.
2) D-Mannose 6-phosphate => D-Mannose 1-phosphate. Reaction R01818. No gene is listed for this step.
3) D-Mannose 1-phosphate => GDP-mannose. GTP + D-Mannose 1-phosphate <=> Diphosphate + GDP-mannose (R00885, EC 2.7.7.13). Catalysed by mannose-1-phosphate guanylyltransferase / mannose-6-phosphate isomerase: CBP34_17915.

## Further reactions
* UDP-N-acetyl-alpha-D-glucosamine => UDP-2-acetamido-4-dehydro-2,6-dideoxyglucose. UDP-N-acetyl-alpha-D-glucosamine <=> UDP-2-acetamido-4-dehydro-2,6-dideoxyglucose + H2O (R10266, EC 4.2.1.135). Catalysed by UDP-N-acetylglucosamine 4,6-dehydratase: CBP34_14270.
* Sedoheptulose 7-phosphate <=> D-glycero-beta-D-manno-Heptose 7-phosphate (R05645, EC 5.3.1.28). Catalysed by D-sedoheptulose 7-phosphate isomerase: CBP34_01690.
* D-glycero-beta-D-manno-Heptose 1,7-bisphosphate => D-glycero-beta-D-manno-Heptose 1-phosphate. D-glycero-beta-D-manno-Heptose 1,7-bisphosphate + H2O <=> D-glycero-beta-D-manno-Heptose 1-phosphate + Orthophosphate (R05647, EC 3.1.3.82). Catalysed by D-glycero-D-manno-heptose 1,7-bisphosphate phosphatase: CBP34_02490.
* CDP-4-dehydro-6-deoxy-D-glucose => CDP-4-dehydro-3,6-dideoxy-D-glucose. CDP-4-dehydro-3,6-dideoxy-D-glucose + NAD+ + H2O <=> CDP-4-dehydro-6-deoxy-D-glucose + NADH + H+ (R03391, EC 1.17.1.1). Catalysed by CDP-4-dehydro-6-deoxyglucose reductase, E3: CBP34_04890.
* CDP-4-dehydro-6-deoxy-D-glucose => CDP-4-dehydro-3,6-dideoxy-D-glucose. CDP-4-dehydro-3,6-dideoxy-D-glucose + NADP+ + H2O <=> CDP-4-dehydro-6-deoxy-D-glucose + NADPH + H+ (R03392, EC 1.17.1.1). Catalysed by CDP-4-dehydro-6-deoxyglucose reductase, E3: CBP34_04890.
* D-Glucose 1-phosphate => UDP-glucose. UTP + D-Glucose 1-phosphate <=> Diphosphate + UDP-glucose (R00289, EC 2.7.7.9). Catalysed by UTP--glucose-1-phosphate uridylyltransferase: CBP34_05415.
* UDP-glucuronate <=> UDP-D-galacturonate (R01385, EC 5.1.3.6). Catalysed by UDP-glucuronate 4-epimerase: CBP34_17910.
* UDP-glucose <=> UDP-alpha-D-galactose (R00291, EC 5.1.3.2). Catalysed by UDP-glucose 4-epimerase: CBP34_16000.
* alpha-D-Glucose 6-phosphate <=> D-Fructose 6-phosphate (R13199, EC 5.3.1.9). Catalysed by glucose-6-phosphate isomerase: CBP34_03225.
* N-Acetyl-D-glucosamine => N-Acetyl-alpha-D-glucosamine 1-phosphate. N-Acetyl-D-glucosamine + ATP <=> N-Acetyl-alpha-D-glucosamine 1-phosphate + ADP (R08968, EC 2.7.1.162, 2.7.1.-). Catalysed by N-acetylmuramate 1-kinase: CBP34_19050.

## Modules complete in this genome
* dTDP-L-Rha biosynthesis, Glc-1P => dTDP-L-Rha (M00793)
* UDP-GlcNAc biosynthesis, prokaryotes, Fru-6P => UDP-GlcNAc (M00909)
* UDP-MurNAc biosynthesis, Fru-6P => UDP-MurNAc (M00995)
* UDP-MurNAc biosynthesis, anhMurNAc => UDP-MurNAc (M00996)
